Glycolysis / Gluconeogenesis in an organism or community that the file does not name
Subsystem of ModelinRefCondition_sqdg181_c (bgoli/cbmpy-dev), a genome-scale metabolic model of an organism or community that the file does not name. It holds 22 reactions.
The model file names no subsystems; reactions are grouped by the subsystem or pathway that their identifiers have in BiGG, VMH, KEGG or MetaCyc, so a group may be only a fragment of its pathway.

1. Glucokinase (GLUK_syn)
   ATP + D-Glucose → ADP + H+ + D-Glucose 6-phosphate  (cytosol)

2. enolase (ENO), EC 4.2.1.11
   D-Glycerate 2-phosphate ⇌ H2O + Phosphoenolpyruvate  (cytosol)

3. pyruvate kinase (PYK), EC 2.7.1.40
   ADP + H+ + Phosphoenolpyruvate → ATP + Pyruvate  (cytosol)

4. pyruvate dehydrogenase (PDH), EC 1.2.1, 1.2.1.51, 1.2.4.1
   NAD+ + CoA + Pyruvate → NADH + CO2 + Acetyl-CoA  (cytosol)

5. phosphoenolpyruvate synthase (PPS), EC 2.7.9.2
   ATP + H2O + Pyruvate → 2 H+ + Phosphate + AMP + Phosphoenolpyruvate  (cytosol)

6. Pyruvate-ferredoxin oxidoreductase (POR_syn), EC 1.2.7.1, 1.2.7.11
   CoA + Pyruvate + 2 Oxidized ferredoxin → H+ + CO2 + Acetyl-CoA + 2 Reduced ferredoxin  (cytosol)

7. phosphoglycerate mutase (PGM), EC 5.4.2.1, 5.4.2.11, 5.4.2.12
   D-Glycerate 2-phosphate ⇌ 3-Phospho-D-glycerate  (cytosol)

8. phosphoglycerate kinase (PGK), EC 2.7.2.3
   ATP + 3-Phospho-D-glycerate ⇌ ADP + 3-Phospho-D-glyceroyl phosphate  (cytosol)

9. glyceraldehyde-3-phosphate dehydrogenase (NAD(P)+) (phosphorylating) (GAPDi_nadp), EC 1.2.1.13, 1.2.1.59
   H+ + NADPH + 3-Phospho-D-glyceroyl phosphate → NADP+ + Phosphate + Glyceraldehyde 3-phosphate  (cytosol)

10. triose-phosphate isomerase (TPI), EC 5.3.1.1
   Dihydroxyacetone phosphate ⇌ Glyceraldehyde 3-phosphate  (cytosol)

11. fructose-bisphosphate aldolase (FBA), EC 4.1.2.13
   D-Fructose 1,6-bisphosphate ⇌ Glyceraldehyde 3-phosphate + Dihydroxyacetone phosphate  (cytosol)

12. Diphosphoglyceromutase (DPGM), EC 5.4.2.4
   3-Phospho-D-glyceroyl phosphate ⇌ H+ + 2,3-Disphospho-D-glycerate  (cytosol)

13. hexokinase (D-glucose_ATP) (HEX1), EC 2.7.1.1, 2.7.1.2
   ATP + D-Glucose → ADP + D-Glucose 6-phosphate + H+  (cytosol)

14. Glucose-6-phosphate isomerase (PGI), EC 5.3.1.9
   D-Glucose 6-phosphate ⇌ D-Fructose 6-phosphate  (cytosol)

15. Phosphofructokinase (PFK), EC 2.7.1.11
   ATP + D-Fructose 6-phosphate → ADP + H+ + D-Fructose 1,6-bisphosphate  (cytosol)

16. fructose-bisphosphatase (FBP), EC 3.1.3.11
   H2O + D-Fructose 1,6-bisphosphate → Phosphate + D-Fructose 6-phosphate  (cytosol)

17. alcohol dehydrogenase (ethanol, NADP) (ALCD2y), EC 1.1.1.1, 1.1.1.184, 1.1.1.2
   NADP+ + Ethanol ⇌ H+ + NADPH + Acetaldehyde  (cytosol)

18. glycogen phosphorylase (GLCP)
   Phosphate + Glycogen → D-Glucose 1-phosphate  (cytosol)

19. glucose-1-phosphate adenylyltransferase (GLGC), EC 2.7.7.27
   ATP + H+ + D-Glucose 1-phosphate → Diphosphate + ADPglucose  (cytosol)

20. glycogen synthase (ADPGlc) (GLCS1), EC 2.4.1.21
   ADPglucose → ADP + H+ + Glycogen  (cytosol)

21. 1,4-alpha-glucan branching enzyme (glycogen -> bglycogen) (GLBRAN2), EC 2.4.1.18
   Glycogen → branching glycogen  (cytosol)

22. glycogen phosphorylase (GLCP2), EC 2.4.1.1
   Phosphate + branching glycogen → D-Glucose 1-phosphate  (cytosol)